Organism: Mus musculus
Category: Metabolic

Summary:
A triglyceride (TG, triacylglycerol, TAG, or triacylglyceride) is an ester derived from glycerol and three fatty acids. Triglycerides are the main constituents of body fat in humans and other animals, as well as vegetable fat. They are also present in the blood to enable the bidirectional transference of adipose fat and blood glucose from the liver, and are a major component of human skin oils (Wikipedia). De novo biosynthesis of triglycerides is also known as the phosphatidic acid pathway, and it is mainly associated with the liver and adipose tissue. All membrane-localized enzymes are coloured dark green in the image. First, dihydroxyacetone phosphate (or glycerone phosphate) from glycolysis is used by the cytosolic enzyme glycerol-3-phosphate dehydrogenase [NAD(+)] to synthesize sn-glycerol 3-phosphate. Second, the mitochondrial outer membrane enzyme glycerol-3-phosphate acyltransferase esterifies an acyl-group to the sn-1 position of sn-glycerol 3-phosphate to form 1-acyl-sn-glycerol 3-phosphate (lysophosphatidic acid or LPA). The next three steps are localized to the endoplasmic reticulum membrane. The enzyme 1-acyl-sn-glycerol-3-phosphate acyltransferase converts LPA into phosphatidic acid (1,2-diacyl-sn-glycerol 3-phosphate) by esterifying an acyl-group to the sn-2 position of the glycerol backbone. Next, magnesium-dependent phosphatidate phosphatase catalyzes the conversion of phosphatidic acid into diacylglycerol. Last, the enzyme diacylglycerol O-acyltransferase synthesizes triacylglycerol from diacylglycerol and a fatty acyl-CoA.

Steps:
1. NADH + Dihydroxyacetone phosphate + Hydrogen Ion => NAD + Glycerol 3-phosphate; catalysed by Glycerol-3-phosphate dehydrogenase [NAD(+)], cytoplasmic (Gpd1)
2. Meadoyl-CoA + Glycerol 3-phosphate => Coenzyme A + LPA(20:3(5Z,8Z,11Z)/0:0); catalysed by Glycerol-3-phosphate acyltransferase 1, mitochondrial (Gpam)
3. Transport: LPA(20:3(5Z,8Z,11Z)/0:0) [Mitochondrial Outer Membrane] => LPA(20:3(5Z,8Z,11Z)/0:0) [Endoplasmic Reticulum Membrane]
4. LPA(20:3(5Z,8Z,11Z)/0:0) + Docosadienoyl-CoA => Coenzyme A + PA(20:3(5Z,8Z,11Z)/22:2(13Z,16Z)); catalysed by 1-acyl-sn-glycerol-3-phosphate acyltransferase beta (Agpat2)
5. Water + PA(20:3(5Z,8Z,11Z)/22:2(13Z,16Z)) => DG(20:3(5Z,8Z,11Z)/22:2(13Z,16Z)/0:0) + Phosphate; catalysed by Phosphatidate phosphatase LPIN1 (Lpin1)
6. Tetracosanoyl-CoA + DG(20:3(5Z,8Z,11Z)/22:2(13Z,16Z)/0:0) => Coenzyme A + TG(20:3(5Z,8Z,11Z)/22:2(13Z,16Z)/24:0); catalysed by Diacylglycerol O-acyltransferase 1 (Dgat1)

Linked pathways:
Glycolysis via Dihydroxyacetone phosphate

Proteins:
Diacylglycerol O-acyltransferase 1 (Dgat1, Q9Z2A7); Glycerol-3-phosphate acyltransferase 1, mitochondrial (Gpam, Q61586); Phosphatidate phosphatase LPIN1 (Lpin1, Q91ZP3); 1-acyl-sn-glycerol-3-phosphate acyltransferase beta (Agpat2, Q8K3K7); Glycerol-3-phosphate dehydrogenase [NAD(+)], cytoplasmic (Gpd1, P13707)

Metabolites:
Coenzyme A; DG(20:3(5Z,8Z,11Z)/22:2(13Z,16Z)/0:0); Dihydroxyacetone phosphate; Docosadienoyl-CoA; Glycerol 3-phosphate; Hydrogen Ion; LPA(20:3(5Z,8Z,11Z)/0:0); Meadoyl-CoA; NAD; NADH; PA(20:3(5Z,8Z,11Z)/22:2(13Z,16Z)); Phosphate; TG(20:3(5Z,8Z,11Z)/22:2(13Z,16Z)/24:0); Tetracosanoyl-CoA; Water

Pathway: De Novo Triacylglycerol Biosynthesis TG(20:3(5Z,8Z,11Z)/22:2(13Z,16Z)/24:0) (SMP0067926, PW068936)